One carbon pool by folate in Lentilactobacillus parabuchneri
Subsystem of Lactobacillus parabuchneri strain FAM21838 (Tjmoutinho/Lactobacillus), a genome-scale metabolic model of Lentilactobacillus parabuchneri. It holds 11 reactions and 7 genes.
The model file names no subsystems; reactions are grouped by the subsystem or pathway that their identifiers have in BiGG, VMH, KEGG or MetaCyc, so a group may be only a fragment of its pathway.

reaction | equation | compartment | EC | gene rule | PMID
5-methyltetrahydrofolate:NADP+ oxidoreductase | NADP + 5-Methyltetrahydrofolate <-> NADPH + H+ + 5-10-Methylenetetrahydrofolate | cytosol | 1.5.1.20 | 152331_._18_._peg_._531 | -
5,10-methylenetetrahydrofolate:NADP+ oxidoreductase | NADP + 5-10-Methylenetetrahydrofolate <-> NADPH + 5-10-Methenyltetrahydrofolate | cytosol | 1.5.1.5 | 152331_._18_._peg_._2100 and 152331_._18_._peg_._2100 | -
5,10-Methenyltetrahydrofolate 5-hydrolase(decyclizing) | H2O + 5-10-Methenyltetrahydrofolate <-> H+ + 10-Formyltetrahydrofolate | cytosol | 3.5.4.9 | 152331_._18_._peg_._2164 or (152331_._18_._peg_._2100 and 152331_._18_._peg_._2100) | -
Formate:tetrahydrofolate ligase (ADP-forming) | ATP + Formate + Tetrahydrofolate <-> ADP + Phosphate + 10-Formyltetrahydrofolate | cytosol | 6.3.4.3 | 152331_._18_._peg_._2164 | -
rxn03005 | 2 H+ + Tetrahydrofolate + N-Formyl-GAR <-> H2O + 5-10-Methenyltetrahydrofolate + GAR | cytosol | 2.1.2.2 | 152331_._18_._peg_._484 | -
S-Aminomethyldihydrolipoylprotein:(6S)-tetrahydrofolate aminomethyltransferase (ammonia-forming) | H2O + 5-10-Methenyltetrahydrofolate <-> H+ + 5-Formyltetrahydrofolate | cytosol | 2.1.2.10 | 152331_._18_._peg_._484 | -
5-Formyltetrahydrofolate:L-glutamate N-formiminotransferase | L-Glutamate + 5-Formyltetrahydrofolate <-> H+ + Tetrahydrofolate + N-Formyl-L-glutamate | cytosol | 2.1.2.5 | 152331_._18_._peg_._2112 | -
5,6,7,8-Tetrahydrofolate:NADP+ oxidoreductase | NADP + Tetrahydrofolate <-> NADPH + H+ + Dihydrofolate | cytosol | 1.5.1.3 | 152331_._18_._peg_._2196 | -
Dihydrofolate:NADP+ oxidoreductase | NADP + Dihydrofolate <-> NADPH + H+ + Folate | cytosol | 1.5.1.3 | 152331_._18_._peg_._2196 | -
5-Formyltetrahydrofolate cyclo-ligase (ADP-forming) | ATP + 5-Formyltetrahydrofolate -> ADP + Phosphate + 5-10-Methenyltetrahydrofolate | cytosol | 6.3.3.2 | 152331_._18_._peg_._2078 | -
5-methyltetrahydrofolate:NAD+ oxidoreductase | NAD + 5-Methyltetrahydrofolate <-> NADH + H+ + 5-10-Methylenetetrahydrofolate | cytosol | 1.5.1.20 | 152331_._18_._peg_._531 | -

Genes: 152331_._18_._peg_._531, 152331_._18_._peg_._2100, 152331_._18_._peg_._2112, 152331_._18_._peg_._2164, 152331_._18_._peg_._2078, 152331_._18_._peg_._484, 152331_._18_._peg_._2196